One subsystem of KBase model GCF_000020005.1, a genome-scale metabolic model of Natranaerobius thermophilus JW/NM-WN-LF: 6 reactions and 8 genes.
The model file names no subsystems; reactions are grouped by the subsystem or pathway that their identifiers have in BiGG, VMH, KEGG or MetaCyc, so a group may be only a fragment of its pathway.

- H2O [cytosol] + ATP [cytosol] + Cd2+ [cytosol] -> ADP [cytosol] + Phosphate [cytosol] + H+ [cytosol] + Cd2+ [extracellular space]. Cadmium-translocating P-type ATPase (EC 3.6.3.3, 3.6.3.46, 3.A.3.-.-), encoded by NTHER_RS09470 and NTHER_RS12470 and NTHER_RS12460.
- H2O [cytosol] + ATP [cytosol] + Fe2+ [extracellular space] -> ADP [cytosol] + Phosphate [cytosol] + H+ [cytosol] + Fe2+ [cytosol]. iron (II) transport via ABC system, encoded by NTHER_RS14025.
- H2O [cytosol] + ATP [cytosol] + Phosphate [extracellular space] <-> ADP [cytosol] + 2 Phosphate [cytosol] + H+ [cytosol]. phosphate-transporting ATPase (EC 3.6.3.27, 3.A.1.7.-, 7.3.2.1), encoded by NTHER_RS05025 and NTHER_RS05015 and NTHER_RS05030 and NTHER_RS05020.
- H2O [cytosol] + ATP [cytosol] + fe3 [extracellular space] -> ADP [cytosol] + Phosphate [cytosol] + H+ [cytosol] + fe3 [cytosol]. ATP phosphohydrolase (ferric-ion-transporting) (EC 3.6.3.30, 7.2.2.e), no gene assigned.
- H2O [cytosol] + ATP [cytosol] + Hg2+ [cytosol] -> ADP [cytosol] + Phosphate [cytosol] + H+ [cytosol] + Hg2+ [extracellular space]. Mercury (Hg+2) ABC transporter, encoded by NTHER_RS09470 and NTHER_RS12470 and NTHER_RS12460.
- Sulfate + H+ -> 2 O2 + H2S in the cytosol. Hydrogen sulfide oxidation, no gene assigned.

Subsystem: Inorganic Ion Transport and Metabolism